KBase model GCF_000020965.1: D-Glutamine and D-glutamate metabolism
Organism: Dictyoglomus thermophilum H-6-12
3 reactions and 3 genes.
The model file names no subsystems; reactions are grouped by the subsystem or pathway that their identifiers have in BiGG, VMH, KEGG or MetaCyc, so a group may be only a fragment of its pathway.

reaction | equation | compartment | EC | gene rule | PMID
rxn02286_c0: UDP-N-acetylmuramate:L-alanine ligase (ADP-forming) | ATP + L-Alanine + UDP-MurNAc → ADP + Phosphate + H+ + UDP-N-acetylmuramoyl-L-alanine | cytosol | 6.3.2.8 | DICTH_RS05465 | -
rxn02008_c0: UDP-N-acetylmuramoyl-L-alanine:D-glutamate ligase(ADP-forming) | ATP + D-Glutamate + UDP-N-acetylmuramoyl-L-alanine → ADP + Phosphate + H+ + UDP-N-acetylmuramoyl-L-alanyl-D-glutamate | cytosol | 6.3.2.9 | DICTH_RS05480 | -
rxn00193_c0: glutamate racemase | L-Glutamate ⇌ D-Glutamate | cytosol | 5.1.1.3 | DICTH_RS05945 | -